A KEGG organism pathway
Organism: Altererythrobacter sp. BO-6 (Prokaryotes > Bacteria > Alphaproteobacteria > Altererythrobacter)
Derived from the reference map by orthology, which does not show that the pathway is active here.

[Reaction sequence 1 (genes listed for only part of it)]
Step 1: Acetyl-CoA <=> Acetoacetyl-CoA. 2 Acetyl-CoA <=> CoA + Acetoacetyl-CoA (R00238, EC 2.3.1.9). Catalysed by acetyl-CoA C-acetyltransferase: G6N82_07870, G6N82_07915, G6N82_10505, G6N82_10510, G6N82_10890, G6N82_11760, G6N82_12345, G6N82_00555.
Step 2: Acetoacetyl-CoA + Acetyl-CoA => (S)-3-Hydroxy-3-methylglutaryl-CoA. (S)-3-Hydroxy-3-methylglutaryl-CoA + CoA <=> Acetyl-CoA + H2O + Acetoacetyl-CoA (R01978, EC 2.3.3.10). Catalysed by hydroxymethylglutaryl-CoA synthase: G6N82_11765.
Step 3: (S)-3-Hydroxy-3-methylglutaryl-CoA => Acetoacetate + Acetyl-CoA. (S)-3-Hydroxy-3-methylglutaryl-CoA <=> Acetyl-CoA + Acetoacetate (R01360, EC 4.1.3.4). Catalysed by hydroxymethylglutaryl-CoA lyase: G6N82_07350, G6N82_04880.
Step 4: Acetoacetate <=> (R)-3-Hydroxybutanoate. (R)-3-Hydroxybutanoate + NAD+ <=> Acetoacetate + NADH + H+ (R01361, EC 1.1.1.30). Catalysed by 3-hydroxybutyrate dehydrogenase: G6N82_09405, G6N82_00240.
Step 5: From the product of step 3: Acetoacetate => Acetone. Reaction R01366. No gene is listed for this step.

[Further reactions]
Succinate semialdehyde => Succinate. Succinate semialdehyde + NAD+ + H2O <=> Succinate + NADH + H+ (R00713, EC 1.2.1.16). Catalysed by succinate-semialdehyde dehydrogenase / glutarate-semialdehyde dehydrogenase: G6N82_10425, G6N82_13030.
Succinate semialdehyde => Succinate. Succinate semialdehyde + NADP+ + H2O <=> Succinate + NADPH + H+ (R00714, EC 1.2.1.16, 1.2.1.79). Catalysed by succinate-semialdehyde dehydrogenase / glutarate-semialdehyde dehydrogenase: G6N82_10425, G6N82_13030.
Acetoacetate <=> Acetoacetyl-CoA. Succinyl-CoA + Acetoacetate <=> Succinate + Acetoacetyl-CoA (R00410, EC 2.8.3.5). Catalysed by 3-oxoacid CoA-transferase subunit A: G6N82_10050, G6N82_11595; 3-oxoacid CoA-transferase subunit B: G6N82_10045, G6N82_11600.
Succinate <=> Fumarate. Quinone + Succinate <=> Hydroquinone + Fumarate (R02164, EC 1.3.5.1). Catalysed by succinate dehydrogenase flavoprotein subunit: G6N82_00190; succinate dehydrogenase iron-sulfur subunit: G6N82_00450; succinate dehydrogenase cytochrome b subunit: sdhC (G6N82_00180); succinate dehydrogenase membrane anchor subunit: sdhD (G6N82_00185).
Pyruvate => (S)-2-Acetolactate. (S)-2-Acetolactate + CO2 <=> 2 Pyruvate (R00226, EC 2.2.1.6). Catalysed by acetolactate synthase I/II/III large subunit: G6N82_01790, G6N82_02785.
Pyruvate => Acetyl-CoA. 2 Reduced ferredoxin + Acetyl-CoA + CO2 + 2 H+ <=> 2 Oxidized ferredoxin + Pyruvate + CoA (R01196, EC 1.2.7.11). Catalysed by 2-oxoglutarate/2-oxoacid ferredoxin oxidoreductase subunit alpha: G6N82_00275.
Crotonoyl-CoA <=> (S)-3-Hydroxybutanoyl-CoA. (S)-3-Hydroxybutanoyl-CoA <=> Crotonoyl-CoA + H2O (R03026, EC 4.2.1.17). Catalysed by enoyl-CoA hydratase: G6N82_05830; 3-hydroxyacyl-CoA dehydrogenase / enoyl-CoA hydratase / 3-hydroxybutyryl-CoA epimerase: G6N82_11805.
(S)-3-Hydroxybutanoyl-CoA <=> Acetoacetyl-CoA. (S)-3-Hydroxybutanoyl-CoA + NAD+ <=> Acetoacetyl-CoA + NADH + H+ (R01975, EC 1.1.1.35). Catalysed by 3-hydroxyacyl-CoA dehydrogenase / enoyl-CoA hydratase / 3-hydroxybutyryl-CoA epimerase: G6N82_11805.
(S)-3-Hydroxybutanoyl-CoA <=> Acetoacetyl-CoA. (S)-3-Hydroxybutanoyl-CoA + NADP+ <=> Acetoacetyl-CoA + NADPH + H+ (R01976, EC 1.1.1.157). Catalysed by 3-hydroxybutyryl-CoA dehydrogenase: G6N82_09945.
(S)-3-Hydroxybutanoyl-CoA <=> (R)-3-Hydroxybutanoyl-CoA (R03276, EC 5.1.2.3). Catalysed by 3-hydroxyacyl-CoA dehydrogenase / enoyl-CoA hydratase / 3-hydroxybutyryl-CoA epimerase: G6N82_11805.
(R)-3-Hydroxybutanoyl-CoA <=> Acetoacetyl-CoA. (R)-3-Hydroxybutanoyl-CoA + NADP+ <=> Acetoacetyl-CoA + NADPH + H+ (R01977, EC 1.1.1.36). Catalysed by acetoacetyl-CoA reductase: phbB (G6N82_07990).
(R)-3-Hydroxybutanoyl-CoA <=> Poly-beta-hydroxybutyrate. n (R)-3-Hydroxybutanoyl-CoA <=> Poly-beta-hydroxybutyrate + n CoA (R04254, EC 2.3.1.304). Catalysed by poly[(R)-3-hydroxyalkanoate] polymerase subunit PhaC: G6N82_00055, phaC (G6N82_06280).
Maleic acid <=> Fumarate (R01087, EC 5.2.1.1). Catalysed by maleate isomerase: G6N82_05005.

Name of this pathway: Butanoate metabolism - Altererythrobacter sp. BO-6
KEGG pathway alh00650
Class: Metabolism > Carbohydrate metabolism
